Lipoic acid metabolism - Sphingobacterium sp. R2
KEGG pathway sprz00785
Organism: Sphingobacterium sp. R2 (Prokaryotes > Bacteria > Bacteroidota > Sphingobacterium)
Genes are placed on KEGG's reference pathway by orthology. The organism may not use every step.
Only part of this genome's gene assignments is listed here.
Class: Metabolism > Metabolism of cofactors and vitamins

## Lipoic acid biosynthesis, plants and bacteria, octanoyl-ACP => dihydrolipoyl-E2/H (module M00881, complete in this genome)
1. Octanoyl-[acp] => [Lipoyl-carrier protein E2]-N6-octanoyl-L-lysine. Octanoyl-[acp] + Lipoyl-carrier protein E2 <=> [Lipoyl-carrier protein E2]-N6-octanoyl-L-lysine + Acyl-carrier protein (R12427, EC 2.3.1.181). Catalysed by lipoyl(octanoyl) transferase: lipB (VXM68_03805).
2. [Lipoyl-carrier protein E2]-N6-octanoyl-L-lysine => Enzyme N6-(dihydrolipoyl)lysine. [Lipoyl-carrier protein E2]-N6-octanoyl-L-lysine + [Fe-S] cluster scaffold protein carrying a [4Fe-4S]2+ cluster + 2 S-Adenosyl-L-methionine + 2 Reduced [2Fe-2S] ferredoxin + 8 H+ <=> Enzyme N6-(dihydrolipoyl)lysine + [Fe-S] cluster scaffold protein + 2 Hydrogen sulfide + 4 Fe2+ + 2 L-Methionine + 2 5'-Deoxyadenosine + 2 Oxidized [2Fe-2S] ferredoxin (R12423, EC 2.8.1.8). Catalysed by lipoyl synthase: lipA (VXM68_08185).
3. From the substrate of step 1: Octanoyl-[acp] => [Glycine cleavage system H]-N6-octanoyl-L-lysine. Octanoyl-[acp] + Glycine cleavage system H <=> [Glycine cleavage system H]-N6-octanoyl-L-lysine + Acyl-carrier protein (R12428, EC 2.3.1.181). Catalysed by lipoyl(octanoyl) transferase: lipB.
4. [Glycine cleavage system H]-N6-octanoyl-L-lysine => Dihydrolipoylprotein. [Glycine cleavage system H]-N6-octanoyl-L-lysine + [Fe-S] cluster scaffold protein carrying a [4Fe-4S]2+ cluster + 2 S-Adenosyl-L-methionine + 2 Reduced [2Fe-2S] ferredoxin + 8 H+ <=> Dihydrolipoylprotein + [Fe-S] cluster scaffold protein + 2 Hydrogen sulfide + 4 Fe2+ + 2 L-Methionine + 2 5'-Deoxyadenosine + 2 Oxidized [2Fe-2S] ferredoxin (R12424, EC 2.8.1.8). Catalysed by lipoyl synthase: lipA.

## Glycine cleavage system (module M00621, complete in this genome)
1. Glycine + Lipoylprotein <=> [Protein]-S8-aminomethyldihydrolipoyllysine + CO2 (R03425, EC 1.4.4.2). Catalysed by glycine cleavage system P protein (glycine dehydrogenase): gcvP (VXM68_05445).
2. [Protein]-S8-aminomethyldihydrolipoyllysine + Tetrahydrofolate <=> Dihydrolipoylprotein + 5,10-Methylenetetrahydrofolate + Ammonia (R04125, EC 2.1.2.10). Catalysed by glycine cleavage system T protein (aminomethyltransferase): gcvT (VXM68_05350).
3. Dihydrolipoylprotein <=> Lipoylprotein. Dihydrolipoylprotein + NAD+ <=> Lipoylprotein + NADH + H+ (R03815, EC 1.8.1.4). Catalysed by dihydrolipoyl dehydrogenase: lpdA (VXM68_09025), lpdA (VXM68_09040).
4. From the substrate of step 2: Glycine + Tetrahydrofolate => Ammonia + 5,10-Methylenetetrahydrofolate. Glycine + Tetrahydrofolate + NAD+ <=> 5,10-Methylenetetrahydrofolate + Ammonia + CO2 + NADH + H+ (R01221, EC 1.4.1.27). Catalysed by glycine cleavage system P protein (glycine dehydrogenase): gcvP; dihydrolipoyl dehydrogenase: lpdA; glycine cleavage system T protein (aminomethyltransferase): gcvT; glycine cleavage system H protein: gcvH (VXM68_05085).

## Further reactions
  Pyruvate + Thiamin diphosphate => 2-(alpha-Hydroxyethyl)thiamine diphosphate. Pyruvate + Thiamin diphosphate <=> 2-(alpha-Hydroxyethyl)thiamine diphosphate + CO2 (R00014, EC 1.2.4.1). Catalysed by pyruvate dehydrogenase E1 component subunit alpha: pdhA (VXM68_07575).
  2-(alpha-Hydroxyethyl)thiamine diphosphate + Enzyme N6-(lipoyl)lysine <=> [Dihydrolipoyllysine-residue acetyltransferase] S-acetyldihydrolipoyllysine + Thiamin diphosphate (R03270, EC 1.2.4.1). Catalysed by pyruvate dehydrogenase E1 component subunit alpha: pdhA.
  [Dihydrolipoyllysine-residue acetyltransferase] S-acetyldihydrolipoyllysine => Acetyl-CoA + Enzyme N6-(dihydrolipoyl)lysine. Acetyl-CoA + Enzyme N6-(dihydrolipoyl)lysine <=> CoA + [Dihydrolipoyllysine-residue acetyltransferase] S-acetyldihydrolipoyllysine (R02569, EC 2.3.1.12). Catalysed by pyruvate dehydrogenase E2 component (dihydrolipoyllysine-residue acetyltransferase): VXM68_07580.
  Enzyme N6-(dihydrolipoyl)lysine <=> Enzyme N6-(lipoyl)lysine. Enzyme N6-(dihydrolipoyl)lysine + NAD+ <=> Enzyme N6-(lipoyl)lysine + NADH + H+ (R07618, EC 1.8.1.4). Catalysed by dihydrolipoyl dehydrogenase: lpdA.
  [Dihydrolipoyllysine-residue succinyltransferase] S-glutaryldihydrolipoyllysine => Enzyme N6-(dihydrolipoyl)lysine + Glutaryl-CoA. Glutaryl-CoA + Enzyme N6-(dihydrolipoyl)lysine <=> CoA + [Dihydrolipoyllysine-residue succinyltransferase] S-glutaryldihydrolipoyllysine (R02571, EC 2.3.1.61). Catalysed by 2-oxoglutarate dehydrogenase E2 component (dihydrolipoamide succinyltransferase): VXM68_09875.
  [Dihydrolipoyllysine-residue succinyltransferase] S-succinyldihydrolipoyllysine => Succinyl-CoA + Enzyme N6-(dihydrolipoyl)lysine. Succinyl-CoA + Enzyme N6-(dihydrolipoyl)lysine <=> CoA + [Dihydrolipoyllysine-residue succinyltransferase] S-succinyldihydrolipoyllysine (R02570, EC 2.3.1.61). Catalysed by 2-oxoglutarate dehydrogenase E2 component (dihydrolipoamide succinyltransferase): VXM68_09875.

## Modules complete in this genome
  Glycine cleavage system (M00621)
  Lipoic acid biosynthesis, plants and bacteria, octanoyl-ACP => dihydrolipoyl-E2/H (M00881)
